Polycyclic aromatic hydrocarbon degradation in Limosilactobacillus reuteri
Subsystem of Lactobacillus reuteri strain 103o (Tjmoutinho/Lactobacillus), a genome-scale metabolic model of Limosilactobacillus reuteri. It holds 3 reactions and 2 genes.
The model file names no subsystems; reactions are grouped by the subsystem or pathway that their identifiers have in BiGG, VMH, KEGG or MetaCyc, so a group may be only a fragment of its pathway.

1. rxn03921, EC 1.2.1.-
   H2O + NAD + 1-Hydroxy-2-naphthaldehyde <=> NADH + 2 H+ + 1-Hydroxy-2-naphthoate  (cytosol)
   Genes: 1598_._346_._peg_._722

2. rxn07609, EC 3.7.1.-
   H2O + 2-Hydroxy-6-oxo-6-(2-carboxyphenyl)-hexa-2,4-dienoate <=> H+ + Oxopent-4-enoate + Phthalate  (cytosol)
   Genes: 1598_._346_._peg_._1617

3. 2-formylbenzoate:NAD+ oxidoreductase, EC 1.2.1.78
   H2O + NAD + o-Formylbenzoic acid <=> NADH + 2 H+ + Phthalate  (cytosol)
   Genes: 1598_._346_._peg_._722

Genes: 1598_._346_._peg_._722, 1598_._346_._peg_._1617